AGORA 1.03 Pseudomonas putida F1: Urea cycle
Organism: Pseudomonas putida F1
6 reactions and 11 genes.

1. N-acetylglutamate synthase (ACGS), EC 2.3.1.1
   Acetyl-CoA + L-glutamate(1-) -> N-acetyl-L-glutamate(2-) + CoA + H+  (cytosol)
   Genes: 351746.4.peg.4324 or 351746.4.peg.5033

2. Acetylornithine deacetylase, reversible (ACODAr)
   N(2)-acetyl-L-ornithine + H2O <-> acetate + Ornithine  (cytosol)
   Genes: (g.1033.peg.1195 or g.1033.peg.4779) or g.1033.peg.2634

3. ornithine carbamoyltransferase (OCBT), EC 2.1.3.3
   Carbamoyl phosphate + Ornithine <-> L-citrulline + H+ + phosphate  (cytosol)
   Genes: g.1033.peg.9 or g.1033.peg.89

4. Ornithine Decarboxylase (ORNDC), EC 4.1.1.17
   H+ + Ornithine -> CO2 + Putrescine  (cytosol)
   Genes: g.1033.peg.3096 or g.1033.peg.4759

5. N-acetyl-g-glutamyl-phosphate reductase (AGPR), EC 1.2.1.38
   2-acetamido-5-oxopentanoate + NADP+ + phosphate <-> N-acetyl-L-gamma-glutamyl phosphate(3-) + H+ + NADPH  (cytosol)
   Genes: 351746.4.peg.2062 or 351746.4.peg.458

6. L-Glutamate 5-Semialdehyde Dehydratase (Spontaneous) (G5SADs)
   L-Glutamate 5-semialdehyde -> 1-Pyrroline-5-carboxylate + H2O + H+  (cytosol)
   Genes: unknown gene

Genes: 351746.4.peg.4324, 351746.4.peg.5033, g.1033.peg.1195, g.1033.peg.4779, g.1033.peg.2634, 351746.4.peg.2062, 351746.4.peg.458, g.1033.peg.9, g.1033.peg.89, g.1033.peg.3096, g.1033.peg.4759